GCA_002925905.1 (dienerlab/2026_strain_course): L-glutamate degradation V (via hydroxyglutarate)
Organism: an organism or community that the file does not name
55 reactions and 19 genes.

- H2O + NAD + L-Glutamate <=> H+ + NH3 + NADH + 2-Oxoglutarate in the cytosol. L-Glutamate:NAD+ oxidoreductase (deaminating) (EC 1.4.1.3), encoded by PRDB01000007_1_24 or PRDB01000024_1_7. KEGG R00243; MetaNetX MNXR100085.
- NAD + (S)-2-Hydroxyglutarate <=> H+ + NADH + 2-Oxoglutarate in the cytosol. (S)-alpha-hydroxyglutarate dehydrogenase (EC 1.1.1.399), encoded by PRDB01000015_1_2. MetaNetX MNXR95630.
- NAD + 2-Hydroxyglutarate <=> H+ + NADH + 2-Oxoglutarate in the cytosol. rxn11732 (EC 1.1.1.399), encoded by PRDB01000015_1_2. KEGG R08198; MetaNetX MNXR111769.
- NAD + (R)-2-Hydroxyglutarate <=> H+ + NADH + 2-Oxoglutarate in the cytosol. KETOGLUTREDUCT-RXN (EC 1.1.1.399), encoded by PRDB01000015_1_2.
- CoA + 3-Oxoadipyl-CoA => Acetyl-CoA + Succinyl-CoA in the cytosol. Succinyl-CoA:acetyl-CoA C-acyltransferase (EC 2.3.1.16, 2.3.1.9), encoded by PRDB01000001_1_454 or PRDB01000006_1_122 or PRDB01000007_1_12 or PRDB01000009_1_35 or PRDB01000015_1_96. KEGG R00829; MetaNetX MNXR94967.
- 2 Acetyl-CoA <=> CoA + Acetoacetyl-CoA in the cytosol. Acetyl-CoA:acetyl-CoA C-acetyltransferase (EC 2.3.1.16, 2.3.1.9), encoded by PRDB01000001_1_454 or PRDB01000006_1_122 or PRDB01000007_1_12 or PRDB01000009_1_35 or PRDB01000015_1_96. KEGG R00238; MetaNetX MNXR95194.
- Acetate + Acetoacetyl-CoA <=> Acetyl-CoA + Acetoacetate in the cytosol. Acetoacetyl-CoA:acetate CoA-transferase (EC 2.8.3.1, 2.8.3.8), encoded by PRDB01000004_1_5. KEGG R01359; MetaNetX MNXR95193.
- Acetyl-CoA + Propionyl-CoA <=> CoA + 2-Methylacetoacetyl-CoA in the cytosol. acetyl-CoA:propanoyl-CoA 2-C-acetyltransferase (EC 2.3.1.16, 2.3.1.9), encoded by PRDB01000001_1_454 or PRDB01000006_1_122 or PRDB01000007_1_12 or PRDB01000009_1_35 or PRDB01000015_1_96. KEGG R00927; MetaNetX MNXR95195.
- Acetyl-CoA + Propionate <=> Acetate + Propionyl-CoA in the cytosol. Acetyl-CoA:propanoate CoA-transferase (EC 2.8.3.1), encoded by (PRDB01000006_1_120 and PRDB01000006_1_121) or PRDB01000006_1_144. KEGG R00928; MetaNetX MNXR106755.
- Acetate + Butyryl-CoA <=> Acetyl-CoA + Butyrate in the cytosol. Butanoyl-CoA:acetate CoA-transferase (EC 2.8.3.1, 2.8.3.8), encoded by PRDB01000006_1_120 and PRDB01000006_1_121. KEGG R01179; MetaNetX MNXR106854.
- Acetyl-CoA + Butyryl-CoA <=> CoA + 3-Oxohexanoyl-CoA in the cytosol. butanoyl-CoA:acetyl-CoA C-butanoyltransferase (EC 2.3.1.16, 2.3.1.9), encoded by PRDB01000001_1_454 or PRDB01000006_1_122 or PRDB01000007_1_12 or PRDB01000009_1_35 or PRDB01000015_1_96. KEGG R01177; MetaNetX MNXR95196.
- NAD + (S)-Hydroxyhexanoyl-CoA <=> H+ + NADH + 3-Oxohexanoyl-CoA in the cytosol. (S)-Hydroxyhexanoyl-CoA:NAD+ oxidoreductase (EC 1.1.1.35), encoded by PRDB01000001_1_455 or PRDB01000007_1_10 or PRDB01000009_1_36. KEGG R04748; MetaNetX MNXR100543.
- Acetyl-CoA + Octanoyl-CoA <=> CoA + 3-Oxodecanoyl-CoA in the cytosol. Octanoyl-CoA:acetyl-CoA C-acyltransferase (EC 2.3.1.16, 2.3.1.9), encoded by PRDB01000001_1_454 or PRDB01000006_1_122 or PRDB01000007_1_12 or PRDB01000009_1_35 or PRDB01000015_1_96. KEGG R03778; MetaNetX MNXR95198.
- NAD + (S)-Hydroxydecanoyl-CoA <=> H+ + NADH + 3-Oxodecanoyl-CoA in the cytosol. (S)-Hydroxydecanoyl-CoA:NAD+ oxidoreductase (EC 1.1.1.35), encoded by PRDB01000001_1_455 or PRDB01000007_1_10 or PRDB01000009_1_36. KEGG R04743; MetaNetX MNXR100545.
- Acetyl-CoA + Myristoyl-CoA <=> CoA + 3-Oxopalmitoyl-CoA in the cytosol. myristoyl-CoA:acetylCoA C-myristoyltransferase (EC 2.3.1.16, 2.3.1.9), encoded by PRDB01000001_1_454 or PRDB01000006_1_122 or PRDB01000007_1_12 or PRDB01000009_1_35 or PRDB01000015_1_96. KEGG R03991; MetaNetX MNXR95203.
- NAD + (S)-3-Hydroxyhexadecanoyl-CoA <=> H+ + NADH + 3-Oxopalmitoyl-CoA in the cytosol. (S)-3-Hydroxyhexadecanoyl-CoA:NAD+ oxidoreductase (EC 1.1.1.35), encoded by PRDB01000001_1_455 or PRDB01000007_1_10 or PRDB01000009_1_36. KEGG R04737; MetaNetX MNXR100548.
- Acetyl-CoA + Decanoyl-CoA <=> CoA + 3-Oxododecanoyl-CoA in the cytosol. Decanoyl-CoA:acetyl-CoA C-acyltransferase (EC 2.3.1.16, 2.3.1.9), encoded by PRDB01000001_1_454 or PRDB01000006_1_122 or PRDB01000007_1_12 or PRDB01000009_1_35 or PRDB01000015_1_96. KEGG R04742; MetaNetX MNXR95200.
- NAD + (S)-3-Hydroxydodecanoyl-CoA <=> H+ + NADH + 3-Oxododecanoyl-CoA in the cytosol. (S)-3-Hydroxydodecanoyl-CoA:NAD+ oxidoreductase (EC 1.1.1.35), encoded by PRDB01000001_1_455 or PRDB01000007_1_10 or PRDB01000009_1_36. KEGG R04741; MetaNetX MNXR100546.
- Acetyl-CoA + Hexanoyl-CoA <=> CoA + 3-Oxooctanoyl-CoA in the cytosol. Hexanoyl-CoA:acetyl-CoA C-acyltransferase (EC 2.3.1.16, 2.3.1.9), encoded by PRDB01000001_1_454 or PRDB01000006_1_122 or PRDB01000007_1_12 or PRDB01000009_1_35 or PRDB01000015_1_96. KEGG R04747; MetaNetX MNXR109092.
- NAD + (S)-Hydroxyoctanoyl-CoA <=> H+ + NADH + 3-Oxooctanoyl-CoA in the cytosol. (S)-Hydroxyoctanoyl-CoA:NAD+ oxidoreductase (EC 1.1.1.35), encoded by PRDB01000001_1_455 or PRDB01000007_1_10 or PRDB01000009_1_36. KEGG R04745; MetaNetX MNXR100544.
- CoA + Benzoyl acetyl-CoA <=> H+ + Acetyl-CoA + Benzoyl-CoA in the cytosol. rxn03796 (EC 2.3.1.16, 2.3.1.9), encoded by PRDB01000001_1_454 or PRDB01000006_1_122 or PRDB01000007_1_12 or PRDB01000009_1_35 or PRDB01000015_1_96. KEGG R05506; MetaNetX MNXR109642.
- Acetate + Lactoyl-CoA <=> H+ + L-Lactate + Acetyl-CoA in the cytosol. rxn03798 (EC 2.8.3.1), encoded by (PRDB01000006_1_120 and PRDB01000006_1_121) or PRDB01000006_1_144. KEGG R05508; MetaNetX MNXR109644.
- Acetyl-CoA + Acyl-CoA <=> CoA + 3-Oxoacyl-CoA in the cytosol. Acyl-CoA:acetyl-CoA C-acyltransferase (EC 2.3.1.16, 2.3.1.9), encoded by PRDB01000001_1_454 or PRDB01000006_1_122 or PRDB01000007_1_12 or PRDB01000009_1_35 or PRDB01000015_1_96. KEGG R00391; MetaNetX MNXR100928.
- NAD + (S)-3-Hydroxyacyl-CoA <=> H+ + NADH + 3-Oxoacyl-CoA in the cytosol. (3S)-3-Hydroxyacyl-CoA:NAD+ oxidoreductase (EC 1.1.1.35), encoded by PRDB01000001_1_455 or PRDB01000007_1_10 or PRDB01000009_1_36. KEGG R01778; MetaNetX MNXR100551.
- Acetyl-CoA + Lauroyl-CoA <=> CoA + 3-Oxotetradecanoyl-CoA in the cytosol. Lauroyl-CoA:acetyl-CoA C-acyltransferase (EC 2.3.1.16, 2.3.1.9), encoded by PRDB01000001_1_454 or PRDB01000006_1_122 or PRDB01000007_1_12 or PRDB01000009_1_35 or PRDB01000015_1_96. KEGG R03858; MetaNetX MNXR95201.
- H+ + NADH + 3-Oxotetradecanoyl-CoA => NAD + (S)-3-Hydroxytetradecanoyl-CoA in the cytosol. (S)-3-Hydroxytetradecanoyl-CoA:NAD+ oxidoreductase (EC 1.1.1.35), encoded by PRDB01000001_1_455 or PRDB01000007_1_10 or PRDB01000009_1_36. KEGG R04739; MetaNetX MNXR100547.
- H+ + Acetyl-CoA + 3-Hydroxy-5-oxohexanoate <=> Acetate + 3-Hydroxy-5-oxohexanoyl-CoA in the cytosol. 3-hydroxy-5-oxohexanoyl-CoA:acetate CoA-transferase (EC 2.8.3.1, 2.8.3.8), encoded by PRDB01000006_1_120 and PRDB01000006_1_121. KEGG R07832; MetaNetX MNXR111417.
- Acetate + Acyl-CoA => H+ + Acetyl-CoA + Alkanate in the cytosol. Acyl-CoA:acetate CoA-transferase (EC 2.8.3.1, 2.8.3.8), encoded by PRDB01000006_1_120 and PRDB01000006_1_121. KEGG R00393; MetaNetX MNXR106511.
- Acetyl-CoA + OPC6-CoA <=> CoA + 3-Oxo-OPC8-CoA in the cytosol. rxn07681 (EC 2.3.1.16, 2.3.1.9), encoded by PRDB01000001_1_454 or PRDB01000006_1_122 or PRDB01000007_1_12 or PRDB01000009_1_35 or PRDB01000015_1_96. KEGG R07891; MetaNetX MNXR111474.
- NAD + 3-Hydroxy-OPC8-CoA <=> H+ + NADH + 3-Oxo-OPC8-CoA in the cytosol. rxn07680 (EC 1.1.1.35), encoded by PRDB01000001_1_455 or PRDB01000007_1_10 or PRDB01000009_1_36. KEGG R07890; MetaNetX MNXR111473.
- Acetyl-CoA + OPC4-CoA <=> CoA + 3-Oxo-OPC6-CoA in the cytosol. rxn07685 (EC 2.3.1.16, 2.3.1.9), encoded by PRDB01000001_1_454 or PRDB01000006_1_122 or PRDB01000007_1_12 or PRDB01000009_1_35 or PRDB01000015_1_96. KEGG R07895; MetaNetX MNXR111478.
- NAD + 3-Hydroxy-OPC6-CoA <=> H+ + NADH + 3-Oxo-OPC6-CoA in the cytosol. rxn07684 (EC 1.1.1.35), encoded by PRDB01000001_1_455 or PRDB01000007_1_10 or PRDB01000009_1_36. KEGG R07894; MetaNetX MNXR111477.
- Acetyl-CoA + (+)-7-Isojasmonic acid CoA <=> CoA + 3-Oxo-OPC4-CoA in the cytosol. rxn07689 (EC 2.3.1.16, 2.3.1.9), encoded by PRDB01000001_1_454 or PRDB01000006_1_122 or PRDB01000007_1_12 or PRDB01000009_1_35 or PRDB01000015_1_96. KEGG R07899; MetaNetX MNXR111482.
- NAD + 3-Hydroxy-OPC4-CoA <=> H+ + NADH + 3-Oxo-OPC4-CoA in the cytosol. rxn07688 (EC 1.1.1.35), encoded by PRDB01000001_1_455 or PRDB01000007_1_10 or PRDB01000009_1_36. KEGG R07898; MetaNetX MNXR111481.
- Acetyl-CoA + (4Z,7Z,10Z,13Z,16Z,19Z)-Docosahexaenoyl-CoA <=> CoA + (6Z,9Z,12Z,15Z,18Z,21Z)-3-Oxotetracosahexa-6,9,12,15,18,21-enoyl-CoA in the cytosol. rxn07727 (EC 2.3.1.16, 2.3.1.9), encoded by PRDB01000001_1_454 or PRDB01000006_1_122 or PRDB01000007_1_12 or PRDB01000009_1_35 or PRDB01000015_1_96. KEGG R07937; MetaNetX MNXR111520.
- Acetyl-CoA + (4Z,7Z,10Z,13Z,16Z)-Docosapentaenoyl-CoA <=> CoA + (6Z,9Z,12Z,15Z,18Z)-3-Oxotetracosapenta-6,9,12,15,18-enoyl-CoA in the cytosol. rxn07743 (EC 2.3.1.16, 2.3.1.9), encoded by PRDB01000001_1_454 or PRDB01000006_1_122 or PRDB01000007_1_12 or PRDB01000009_1_35 or PRDB01000015_1_96. KEGG R07953; MetaNetX MNXR111536.
- CoA + 7-Methyl-3-oxo-6-octenoyl-CoA <=> Acetyl-CoA + 5-Methylhex-4-enoyl-CoA in the cytosol. 7-methyl-3-oxo-6-octenoyl-CoA:acetyl-CoA C-acyltransferase (EC 2.3.1.16, 2.3.1.9), encoded by PRDB01000001_1_454 or PRDB01000006_1_122 or PRDB01000007_1_12 or PRDB01000009_1_35 or PRDB01000015_1_96. KEGG R08091; MetaNetX MNXR111670.
- CoA + 5-Methyl-3-oxo-4-hexenoyl-CoA <=> H+ + Acetyl-CoA + Dimethylacryloyl-CoA in the cytosol. 3-methylcrotonyl-CoA:acetyl-CoA C-acyltransferase (EC 2.3.1.16, 2.3.1.9), encoded by PRDB01000001_1_454 or PRDB01000006_1_122 or PRDB01000007_1_12 or PRDB01000009_1_35 or PRDB01000015_1_96. KEGG R08095; MetaNetX MNXR111674.
- Acetyl-CoA + Hexanoate <=> Acetate + Hexanoyl-CoA in the cytosol. Acetyl-CoA:hexanoate-CoA transferase (EC 2.8.3.1, 2.8.3.8), encoded by PRDB01000006_1_120 and PRDB01000006_1_121.
- Propionate + Lactoyl-CoA <=> H+ + L-Lactate + Propionyl-CoA in the cytosol. lactoyl-CoA:propanoate CoA-transferase (EC 2.8.3.1), encoded by (PRDB01000006_1_120 and PRDB01000006_1_121) or PRDB01000006_1_144. KEGG R01449; MetaNetX MNXR106999.
- NAD + (S)-3-Hydroxybutyryl-CoA <=> H+ + NADH + Acetoacetyl-CoA in the cytosol. (S)-3-Hydroxybutanoyl-CoA:NAD+ oxidoreductase (EC 1.1.1.35), encoded by PRDB01000001_1_455 or PRDB01000007_1_10 or PRDB01000009_1_36. KEGG R01975; MetaNetX MNXR100541.
- (S)-3-Hydroxybutyryl-CoA <=> H2O + Crotonyl-CoA in the cytosol. (S)-3-Hydroxybutanoyl-CoA hydro-lyase (EC 4.2.1.55), encoded by PRDB01000002_1_3 or PRDB01000007_1_2. KEGG R03026; MetaNetX MNXR97883.
- (R)-3-Hydroxybutanoyl-CoA <=> H2O + Crotonyl-CoA in the cytosol. (3R)-3-Hydroxybutanoyl-CoA hydro-lyase (EC 4.2.1.55), encoded by PRDB01000002_1_3 or PRDB01000007_1_2. KEGG R03027; MetaNetX MNXR107898.
- H2O + H+ + Crotonyl-CoA <=> 3-Hydroxybutanoyl-CoA in the cytosol. rxn03874 (EC 4.2.1.55), encoded by PRDB01000002_1_3 or PRDB01000007_1_2. KEGG R05595; MetaNetX MNXR109706.
- NAD + 3alpha,7alpha,24-Trihydroxy-5beta-cholestanoyl-CoA <=> H+ + NADH + 3alpha,7alpha-Dihydroxy-5beta-24-oxocholestanoyl-CoA in the cytosol. 3alpha,7alpha,24-trihydroxy-5beta-cholestanoyl-CoA:NAD+ oxidoreductase (EC 1.1.1.35), encoded by PRDB01000001_1_455 or PRDB01000007_1_10 or PRDB01000009_1_36. KEGG R04810; MetaNetX MNXR109134.
- CoA + 3alpha,7alpha-Dihydroxy-5beta-24-oxocholestanoyl-CoA => Propionyl-CoA + Chenodeoxyglycocholoyl-CoA in the cytosol. acetyl-CoA C-acyltransferase, putative / 3-ketoacyl-CoA thiolase, putative (EC 2.3.1.16, 2.3.1.9), encoded by PRDB01000001_1_454 or PRDB01000006_1_122 or PRDB01000007_1_12 or PRDB01000009_1_35 or PRDB01000015_1_96.
- NAD + 3alpha,7alpha,12alpha,24-Tetrahydroxy-5beta-cholestanoyl-CoA <=> H+ + NADH + 3alpha,7alpha,12alpha-Trihydroxy-5beta-24-oxocholestanoyl-CoA in the cytosol. 3alpha,7alpha,12alpha,24-tetrahydroxy-5beta-cholestanoyl-CoA:NAD+ oxidoreductase (EC 1.1.1.35), encoded by PRDB01000001_1_455 or PRDB01000007_1_10 or PRDB01000009_1_36. KEGG R04812; MetaNetX MNXR109136.
- NAD + (24R,25R)-3alpha,7alpha,12alpha,24-Tetrahydroxy-5beta-cholestan-26- oyl-CoA <=> H+ + NADH + 3alpha,7alpha,12alpha-Trihydroxy-5beta-24-oxocholestanoyl-CoA in the cytosol. 3alpha,7alpha,12alpha,24-tetrahydroxy-5beta-cholestanoyl-CoA:NAD+ oxidoreductase (EC 1.1.1.35), encoded by PRDB01000001_1_455 or PRDB01000007_1_10 or PRDB01000009_1_36.
- NAD + (Hydroxymethylphenyl)succinyl-CoA <=> H+ + NADH + Benzoylsuccinyl-CoA in the cytosol. (3S)-3-Hydroxyacyl-CoA:NAD+ oxidoreductase (EC 1.1.1.35), encoded by PRDB01000001_1_455 or PRDB01000007_1_10 or PRDB01000009_1_36. KEGG R05575; MetaNetX MNXR109693.
- H+ + NADH + 3-Oxoadipyl-CoA => NAD + (3S)-3-Hydroxyadipyl-CoA in the cytosol. (S)-3-hydroxyacyl-CoA:NAD+ oxidoreductase (EC 1.1.1.35), encoded by PRDB01000001_1_455 or PRDB01000007_1_10 or PRDB01000009_1_36. KEGG R06941; MetaNetX MNXR100555.
- NAD + 3-Hydroxy-5-methylhex-4-enoyl-CoA <=> H+ + NADH + 5-Methyl-3-oxo-4-hexenoyl-CoA in the cytosol. 3-hydroxy-5-methylhex-4-enoyl-CoA:NAD+ oxidoreductase (EC 1.1.1.35), encoded by PRDB01000001_1_455 or PRDB01000007_1_10 or PRDB01000009_1_36. KEGG R08094; MetaNetX MNXR111673.
- NAD + (S)-3-Hydroxyoctadecanoyl-CoA => H+ + NADH + 3-Oxostearoyl-CoA in the cytosol. 3-hydroxyacyl-CoA dehydrogenase (3-oxooctadecanoyl-CoA) (EC 1.1.1.35), encoded by PRDB01000001_1_455 or PRDB01000007_1_10 or PRDB01000009_1_36.
- CoA + 3-Oxostearoyl-CoA => H+ + Acetyl-CoA + Palmitoyl-CoA in the cytosol. 3-ketoacyl-CoA thiolase (EC 2.3.1.16, 2.3.1.9), encoded by PRDB01000001_1_454 or PRDB01000006_1_122 or PRDB01000007_1_12 or PRDB01000009_1_35 or PRDB01000015_1_96.
- H2O + 2-amino-2-deoxyisochorismic acid => H+ + Pyruvate + trans-2,3-dihydro-3-hydroxyanthranilic acid in the cytosol. phenazine-1-carboxylic acid synthesis, step 2 (EC 1.1.1.399), encoded by PRDB01000004_1_421 or PRDB01000008_1_154 or PRDB01000015_1_2. KEGG R11463; MetaNetX MNXR114758.
- NAD + (2R)-3-hydroxy-2-methylpropanoate <=> H+ + NADH + (2S)-2-methyl-3-oxopropanoate in the cytosol. 3-Hydroxy-2-methylpropanoate:NAD+ oxidoreductase (EC 1.1.1.35), encoded by PRDB01000001_1_455 or PRDB01000007_1_10 or PRDB01000009_1_36.

Genes: PRDB01000001_1_454, PRDB01000006_1_122, PRDB01000007_1_12, PRDB01000009_1_35, PRDB01000015_1_96, PRDB01000007_1_24, PRDB01000024_1_7, PRDB01000006_1_120, PRDB01000006_1_121, PRDB01000006_1_144, PRDB01000004_1_5, PRDB01000001_1_455, PRDB01000007_1_10, PRDB01000009_1_36, PRDB01000002_1_3, PRDB01000007_1_2, PRDB01000015_1_2, PRDB01000004_1_421, PRDB01000008_1_154